One subsystem of 2702.516 (emmamglass/bacterialvaginosis_interactions), a genome-scale metabolic model of Gardnerella vaginalis: 16 reactions and 14 genes.
The model file names no subsystems; reactions are grouped by the subsystem or pathway that their identifiers have in BiGG, VMH, KEGG or MetaCyc, so a group may be only a fragment of its pathway.
Identifiers like gva:HMPREF0424_0380 are KEGG genes, often of other species, which seem to stand in for this genome's matching genes.

1. ATP:shikimate 3-phosphotransferase, EC 2.7.1.71
   Shikimate + ATP <=> 3-phosphoshikimate + ADP + H+  (cytosol)
   Genes: gva:HMPREF0424_0380

2. 3-Phosphoshikimate 1-Carboxyvinyltransferase, EC 2.5.1.19
   Phosphoenolpyruvate + 3-phosphoshikimate => 5-O--1-Carboxyvinyl-3-phosphoshikimate + Phosphate  (cytosol)
   Genes: gva:HMPREF0424_0622

3. Chorismate Synthase, EC 4.2.3.5
   5-O--1-Carboxyvinyl-3-phosphoshikimate => Chorismate + Phosphate  (cytosol)
   Genes: gva:HMPREF0424_0379

4. Chorismate Mutase, EC 5.4.99.5
   Chorismate => Prephenate  (cytosol)
   Genes: gva:HMPREF0424_0482 or gva:HMPREF0424_0113

5. Prephenate Dehydratase, EC 4.2.1.51, 4.2.1.91
   Prephenate + H+ => Phenylpyruvate + H2O + CO2  (cytosol)
   Genes: bbay:A4V04_08065 or gva:HMPREF0424_0482 or vfi:VF_1270

6. Prephenate Dehydrogenase, EC 1.3.1.12
   NAD + Prephenate => NADH + CO2 + p-hydroxyphenylpyruvate  (cytosol)
   Genes: gva:HMPREF0424_0483

7. L-Arogenate hydro-lyase (decarboxylating), EC 4.2.1.51, 4.2.1.91
   Pretyrosine + H+ => CO2 + L-Phenylalanine + H2O  (cytosol)
   Genes: bbay:A4V04_08065 or gva:HMPREF0424_0482 or vfi:VF_1270

8. Shikimate 5-Dehydrogenase, EC 1.1.1.25, 1.1.1.282
   NADP + Shikimate <=> NADPH + H+ + 3-Dehydroshikimate  (cytosol)
   Genes: ptp:RCA23_c30470 or gva:HMPREF0424_0911

9. 3-DEHYDROQUINATE-DEHYDRATASE-RXN, EC 4.2.1.10
   5-Dehydroquinate <=> 3-Dehydroshikimate + H2O  (cytosol)
   Genes: gva:HMPREF0424_0381

10. Dahpsyn-Rxn.N, EC 2.5.1.54, 4.1.2.15
   H2O + Phosphoenolpyruvate + D-Erythrose4-phosphate => Phosphate + DAHP  (cytosol)
   Genes: gva:HMPREF0424_0218

11. 3-Dehydroquinate-Synthase-Rxn.D, EC 4.2.3.4
   DAHP => 5-Dehydroquinate + Phosphate  (cytosol)
   Genes: gva:HMPREF0424_0380

12. ANPRT, EC 2.4.2.18
   Anthranilate + PRPP => N-5-phosphoribosyl-anthranilate + PPi + H+  (cytosol)
   Genes: daa:AKL17_1428

13. N-(5-Phospho-beta-D-ribosyl)anthranilate ketol-isomerase, EC 5.3.1.24
   N-5-phosphoribosyl-anthranilate <=> 1-(2-carboxyphenylamino)-1-deoxyribulose 5-phosphate  (cytosol)

14. 1-(2-Carboxyphenylamino)-1-Deoxy-D-Ribulose-5-Phosphate Carboxy-Lyase(Cyclizing), EC 4.1.1.48
   1-(2-carboxyphenylamino)-1-deoxyribulose 5-phosphate + H+ => H2O + CO2 + Indoleglycerol phosphate  (cytosol)

15. (1S,2R)-1-C-(Indol-3-Yl)Glycerol 3-Phosphate D-Glyceraldehyde-3-Phosphate-Lyase, EC 4.1.2.8, 4.2.1.20
   Indoleglycerol phosphate <=> indol + Glyceraldehyde3-phosphate  (cytosol)
   Genes: gva:HMPREF0424_1349

16. L-Serine hydro-lyase (adding indoleglycerol-phosphate), EC 4.2.1.122, 4.2.1.20
   L-Serine + indol => L-Tryptophan + H2O  (cytosol)
   Genes: gva:HMPREF0424_1349

Subsystem: Phenylalanine, tyrosine and tryptophan biosynthesis